The Consensus Genome-Scale Metabolic Model of Yeast (rpazuki/Organisms-Of-Interest): C5-Branched dibasic acid metabolism
Organism: an organism or community that the file does not name
3 reactions and 3 genes.

reaction | equation | compartment | EC | gene rule | PMID
r_0016: 2-aceto-2-hydroxybutanoate synthase | 2-oxobutanoate + H+ + pyruvate => (S)-2-acetyl-2-hydroxybutanoate + CO2 | mitochondrion | 2.2.1.6 | (YCL009C and YMR108W) or YMR108W | 8972574
r_0061: 3-isopropylmalate dehydrogenase | (2R,3S)-3-isopropylmalate + NAD => (2S)-2-isopropyl-3-oxosuccinate + H+ + NADH | cytoplasm | 1.1.1.85 | YCL018W | 6297759
r_0097: acetolactate synthase | H+ + 2 pyruvate => 2-acetyllactic acid + CO2 | mitochondrion | 2.2.1.6 | (YCL009C and YMR108W) or YMR108W | 8972574